Cardiolipin Biosynthesis CL(22:5(4Z,7Z,10Z,13Z,16Z)/16:0/20:3(11Z,14Z,17Z)/20:2(11Z,14Z)) (SMP0313474)

Organism: Mus musculus
Category: Metabolite Pathway / Metabolic

Summary:
Cardiolipin (CL) is an important component of the inner mitochondrial membrane where it constitutes about 20% of the total lipid composition. It is essential for the optimal function of numerous enzymes that are involved in mitochondrial energy metabolism (Wikipedia). Cardiolipin biosynthesis occurs mainly in the mitochondria, but there also exists an alternative synthesis route for CDP-diacylglycerol that takes place in the endoplasmic reticulum. This second route may supplement this pathway. All membrane-localized enzymes are coloured dark green in the image. First, dihydroxyacetone phosphate (or glycerone phosphate) from glycolysis is used by the cytosolic enzyme glycerol-3-phosphate dehydrogenase [NAD(+)] to synthesize sn-glycerol 3-phosphate. Second, the mitochondrial outer membrane enzyme glycerol-3-phosphate acyltransferase esterifies an acyl-group to the sn-1 position of sn-glycerol 3-phosphate to form 1-acyl-sn-glycerol 3-phosphate (lysophosphatidic acid or LPA). Third, the enzyme 1-acyl-sn-glycerol-3-phosphate acyltransferase converts LPA into phosphatidic acid (PA or 1,2-diacyl-sn-glycerol 3-phosphate) by esterifying an acyl-group to the sn-2 position of the glycerol backbone. PA is then transferred to the inner mitochondrial membrane to continue cardiolipin synthesis. Fourth, magnesium-dependent phosphatidate cytidylyltransferase catalyzes the conversion of PA into CDP-diacylglycerol. Fifth, CDP-diacylglycerol--glycerol-3-phosphate 3-phosphatidyltransferase synthesizes phosphatidylglycerophosphate (PGP). Sixth, phosphatidylglycerophosphatase and protein-tyrosine phosphatase dephosphorylates PGP to form phosphatidylglycerol (PG). Last, cardiolipin synthase catalyzes the synthesis of cardiolipin by transferring a phosphatidyl group from a second CDP-diacylglycerol to PG. It requires a divalent metal cation cofactor.

Reactions among these elements:
1. Cytidine triphosphate + PA(22:5(4Z,7Z,10Z,13Z,16Z)/16:0) => Pyrophosphate + CDP-DG(22:5(4Z,7Z,10Z,13Z,16Z)/16:0); catalysed by Phosphatidate cytidylyltransferase 2 (Cds2)
2. Dihydroxyacetone phosphate + NADH => Glycerol 3-phosphate + NAD; catalysed by Glycerol-3-phosphate dehydrogenase [NAD(+)], cytoplasmic (Gpd1)
3. CDP-DG(22:5(4Z,7Z,10Z,13Z,16Z)/16:0) + Glycerol 3-phosphate => PGP(22:5(4Z,7Z,10Z,13Z,16Z)/16:0) + Cytidine monophosphate; catalysed by CDP-diacylglycerol--glycerol-3-phosphate 3-phosphatidyltransferase, mitochondrial (Pgs1)
4. Osbondoyl-CoA + Glycerol 3-phosphate => Coenzyme A + LysoPA(22:5(4Z,7Z,10Z,13Z,16Z)/0:0); catalysed by Glycerol-3-phosphate acyltransferase (Gpam)

Proteins:
Glycerol-3-phosphate dehydrogenase [NAD(+)], cytoplasmic (Gpd1, P13707); Glycerol-3-phosphate dehydrogenase [NAD(+)], cytoplasmic (Gpd1, Q5DTS5); 1-Acyl-sn-glycerol-3-phosphate acyltransferase epsilon (Agpat5, Q9D1E8); 1-acyl-sn-glycerol-3-phosphate acyltransferase epsilon (Agpat5, Q8CGN6); Phosphatidate cytidylyltransferase 2 (Cds2, Q99L43); Phosphatidate cytidylyltransferase 2 (Cds2, Q6NSU1); CDP-diacylglycerol--glycerol-3-phosphate 3-phosphatidyltransferase, mitochondrial (Pgs1, Q8BHF7); CDP-diacylglycerol--glycerol-3-phosphate 3-phosphatidyltransferase, mitochondrial (Pgs1, Q8R4R7); Phosphatidylglycerophosphatase and protein-tyrosine phosphatase 1 (Ptpmt1, Q66GT5); Phosphatidylglycerophosphatase and protein-tyrosine phosphatase 1 (Ptpmt1, Q9D622); Glycerol-3-phosphate acyltransferase; Cardiolipin synthase

Genes in the diagram:
Gpam, Crls1

Metabolites:
CDP-DG(22:5(4Z,7Z,10Z,13Z,16Z)/16:0); Coenzyme A; Cytidine monophosphate; Cytidine triphosphate; Dihydroxyacetone phosphate; Glycerol 3-phosphate; Hydrogen Ion; LysoPA(22:5(4Z,7Z,10Z,13Z,16Z)/0:0); NAD; NADH; Osbondoyl-CoA; PA(22:5(4Z,7Z,10Z,13Z,16Z)/16:0); PG(16:0/16:0); PGP(22:5(4Z,7Z,10Z,13Z,16Z)/16:0); Phosphate; Pyrophosphate; Water

References:
PMID 3027100, PMID 3755721, PMID 3015943, PMID 1721057, PMID 16682971, PMID 16141072